Nucleotide metabolism - Xenorhabdus stockiae
KEGG pathway xsk01232
Organism: Xenorhabdus stockiae (Prokaryotes > Bacteria > Enterobacteria > Xenorhabdus)
Projected from a reference pathway through KEGG orthologs, so not all of it need apply to this organism.
Only part of this genome's gene assignments is listed here.
Class: Pathway map

Pyrimidine ribonucleotide biosynthesis, UMP => UDP/UTP,CDP/CTP (module M00052, complete in this genome):
1) UMP <=> UDP. ATP + UMP <=> ADP + UDP (R00158, EC 2.7.4.22). Catalysed by uridylate kinase: pyrH (AB0856_003461).
2) UDP <=> UTP. ATP + UDP <=> ADP + UTP (R00156, EC 2.7.4.6). Catalysed by nucleoside-diphosphate kinase: ndk (AB0856_001224).
3) UTP => CTP. ATP + UTP + Ammonia <=> ADP + Orthophosphate + CTP (R00571, EC 6.3.4.2). Catalysed by CTP synthase: pyrG (AB0856_003225). Alternatively: ATP + UTP + L-Glutamine + H2O <=> ADP + Orthophosphate + CTP + L-Glutamate (R00573, EC 6.3.4.2). Catalysed by CTP synthase: pyrG.
4) CTP <=> CDP. ATP + CDP <=> ADP + CTP (R00570, EC 2.7.4.6). Catalysed by nucleoside-diphosphate kinase: ndk.

Pyrimidine deoxyribonucleotide biosynthesis, UDP => dTTP (module M00938, complete in this genome):
1) UDP <=> dUDP. dUDP + Thioredoxin disulfide + H2O <=> Thioredoxin + UDP (R02018, EC 1.17.4.1). Catalysed by ribonucleoside-diphosphate reductase alpha chain: nrdA (AB0856_001412).
2) dUDP <=> dUTP. ATP + dUDP <=> ADP + dUTP (R02331, EC 2.7.4.6). Catalysed by nucleoside-diphosphate kinase: ndk.
3) dUTP => dUMP. dUTP + H2O <=> dUMP + Diphosphate (R02100, EC 3.6.1.23). Catalysed by dUTP diphosphatase: dut (AB0856_003938).
4) dUMP => dTMP. Reaction R02101 or R06613.
5) dTMP => dTDP. ATP + dTMP <=> ADP + dTDP (R02094, EC 2.7.4.9). Catalysed by dTMP kinase: tmk (AB0856_002576).
6) dTDP <=> dTTP. ATP + dTDP <=> ADP + dTTP (R02093, EC 2.7.4.6). Catalysed by nucleoside-diphosphate kinase: ndk.

Adenine ribonucleotide biosynthesis, IMP => ADP,ATP (module M00049, complete in this genome):
1) IMP => N6-(1,2-Dicarboxyethyl)-AMP. Reaction R01135.
2) N6-(1,2-Dicarboxyethyl)-AMP => AMP. N6-(1,2-Dicarboxyethyl)-AMP <=> Fumarate + AMP (R01083, EC 4.3.2.2). Catalysed by adenylosuccinate lyase: purB (AB0856_002560).
3) AMP <=> ADP. Reaction R00127 or R00333.
4) ADP <=> ATP. ATP + NDP <=> ADP + Nucleoside triphosphate (R00331, EC 2.7.4.6). Catalysed by nucleoside-diphosphate kinase: ndk.

Deoxyribonucleotide biosynthesis, ADP/GDP/CDP/UDP => dATP/dGTP/dCTP/dUTP (module M00053, partly present):
1) ADP => dADP. dADP + Thioredoxin disulfide + H2O <=> Thioredoxin + ADP (R02017, EC 1.17.4.1). Catalysed by ribonucleoside-diphosphate reductase alpha chain: nrdA.
2) dADP <=> dATP. ATP + dADP <=> ADP + dATP (R01137, EC 2.7.4.6). Catalysed by nucleoside-diphosphate kinase: ndk.
3) New starting compound: GDP => dGDP. dGDP + Thioredoxin disulfide + H2O <=> GDP + Thioredoxin (R02019, EC 1.17.4.1). Catalysed by ribonucleoside-diphosphate reductase alpha chain: nrdA.
4) dGDP <=> dGTP. ATP + dGDP <=> ADP + dGTP (R01857, EC 2.7.4.6). Catalysed by nucleoside-diphosphate kinase: ndk.
5) New starting compound: CDP => dCDP. dCDP + Thioredoxin disulfide + H2O <=> Thioredoxin + CDP (R02024, EC 1.17.4.1). Catalysed by ribonucleoside-diphosphate reductase alpha chain: nrdA.
6) dCDP <=> dCTP. ATP + dCDP <=> ADP + dCTP (R02326, EC 2.7.4.6). Catalysed by nucleoside-diphosphate kinase: ndk.
7) New starting compound: UDP <=> dUDP. Reaction R02018 (nrdA), as in step 1 of module M00938.
8) dUDP <=> dUTP. Reaction R02331 (ndk), as in step 2 of module M00938.

Adenine ribonucleotide degradation, AMP => Urate (module M00958, partly present):
1) AMP => IMP. Reaction R00181.
2) IMP => Inosine. IMP + H2O <=> Inosine + Orthophosphate (R01126, EC 3.1.3.5). Catalysed by 5'/3'-nucleotidase: surE (AB0856_003409); 5'-nucleotidase / UDP-sugar diphosphatase: ushA (AB0856_003315).
3) From the substrate of step 1: AMP => Adenosine. AMP + H2O <=> Adenosine + Orthophosphate (R00183, EC 3.1.3.5). Catalysed by 5'/3'-nucleotidase: surE; 5'-nucleotidase / UDP-sugar diphosphatase: ushA.
4) Adenosine => Inosine. Adenosine + H2O <=> Inosine + Ammonia (R01560, EC 3.5.4.4). Catalysed by adenosine deaminase: add (AB0856_002119).
5) Inosine <=> Hypoxanthine. Inosine + Orthophosphate <=> Hypoxanthine + alpha-D-Ribose 1-phosphate (R01863, EC 2.4.2.1). Catalysed by purine-nucleoside phosphorylase: deoD (AB0856_000621).
6) Hypoxanthine => Xanthine. Reaction R01768 or R01769.
7) Xanthine => Urate. Reaction R02103 or R02107.

Guanine ribonucleotide degradation, GMP => Urate (module M00959, partly present):
1) GMP => Guanosine. GMP + H2O <=> Guanosine + Orthophosphate (R01227, EC 3.1.3.5). Catalysed by 5'/3'-nucleotidase: surE; 5'-nucleotidase / UDP-sugar diphosphatase: ushA.
2) Guanosine <=> Guanine. Guanosine + Orthophosphate <=> Guanine + alpha-D-Ribose 1-phosphate (R02147, EC 2.4.2.1). Catalysed by purine-nucleoside phosphorylase: deoD.
3) Guanine => Xanthine. Reaction R01676.
4) Xanthine => Urate. Reaction R02103 or R02107.

Further reactions:
- GDP <=> GTP. ATP + GDP <=> ADP + GTP (R00330, EC 2.7.4.6). Catalysed by nucleoside-diphosphate kinase: ndk.
- AMP => Adenine. AMP + H2O <=> Adenine + D-Ribose 5-phosphate (R00182, EC 3.2.2.4). Catalysed by pyrimidine/purine-5'-nucleotide nucleosidase: ppnN (AB0856_003531).
- Adenine <=> AMP. AMP + Diphosphate <=> Adenine + 5-Phospho-alpha-D-ribose 1-diphosphate (R00190, EC 2.4.2.7). Catalysed by adenine phosphoribosyltransferase: apt (AB0856_003326).
- Hypoxanthine => IMP. IMP + Diphosphate <=> Hypoxanthine + 5-Phospho-alpha-D-ribose 1-diphosphate (R01132, EC 2.4.2.8). Catalysed by hypoxanthine phosphoribosyltransferase: hpt (AB0856_000910).
- dGMP => Deoxyguanosine. dGMP + H2O <=> Deoxyguanosine + Orthophosphate (R01968, EC 3.1.3.5, 3.1.3.89). Catalysed by 5'/3'-nucleotidase: surE; 5'-deoxynucleotidase: yfbR (AB0856_001352); 5'-nucleotidase / UDP-sugar diphosphatase: ushA.
- Deoxyguanosine <=> Guanine. Deoxyguanosine + Orthophosphate <=> Guanine + 2-Deoxy-D-ribose 1-phosphate (R01969, EC 2.4.2.1). Catalysed by purine-nucleoside phosphorylase: deoD.
- Guanine => GMP. GMP + Diphosphate <=> Guanine + 5-Phospho-alpha-D-ribose 1-diphosphate (R01229, EC 2.4.2.22, 2.4.2.8). Catalysed by hypoxanthine phosphoribosyltransferase: hpt; xanthine phosphoribosyltransferase: gpt (AB0856_003039).
- CMP => Cytosine. CMP + H2O <=> Cytosine + D-Ribose 5-phosphate (R00510, EC 3.2.2.10). Catalysed by pyrimidine/purine-5'-nucleotide nucleosidase: ppnN.
- Uracil => UMP. UMP + Diphosphate <=> Uracil + 5-Phospho-alpha-D-ribose 1-diphosphate (R00966, EC 2.4.2.9). Catalysed by uracil phosphoribosyltransferase: upp (AB0856_002497).
- UMP => Uridine. UMP + H2O <=> Uridine + Orthophosphate (R00963, EC 3.1.3.5). Catalysed by 5'/3'-nucleotidase: surE; 5'-nucleotidase / UDP-sugar diphosphatase: ushA.
- Uridine => UMP. ATP + Uridine <=> ADP + UMP (R00964, EC 2.7.1.48). Catalysed by uridine kinase: udk (AB0856_002758).
- UMP => Uracil. UMP + H2O <=> Uracil + D-Ribose 5-phosphate (R12955, EC 3.2.2.10). Catalysed by pyrimidine/purine-5'-nucleotide nucleosidase: ppnN.
- Uridine => UMP. GTP + Uridine <=> GDP + UMP (R00968, EC 2.7.1.48). Catalysed by uridine kinase: udk.
- Uridine <=> Uracil. Uridine + Orthophosphate <=> Uracil + alpha-D-Ribose 1-phosphate (R01876, EC 2.4.2.3). Catalysed by uridine phosphorylase: udp (AB0856_003379).
- CMP => Cytidine. CMP + H2O <=> Cytidine + Orthophosphate (R00511, EC 3.1.3.5). Catalysed by 5'/3'-nucleotidase: surE; 5'-nucleotidase / UDP-sugar diphosphatase: ushA.
- Cytidine => CMP. ATP + Cytidine <=> ADP + CMP (R00513, EC 2.7.1.48). Catalysed by uridine kinase: udk.
- CMP <=> CDP. ATP + CMP <=> ADP + CDP (R00512, EC 2.7.4.25). Catalysed by CMP/dCMP kinase: cmk (AB0856_002703).
- Cytidine => CMP. GTP + Cytidine <=> GDP + CMP (R00517, EC 2.7.1.48). Catalysed by uridine kinase: udk.
- Cytidine => Uridine. Cytidine + H2O <=> Uridine + Ammonia (R01878, EC 3.5.4.5). Catalysed by cytidine deaminase: cdd (AB0856_002776).
- dUMP => dUDP. ATP + dUMP <=> ADP + dUDP (R02098, EC 2.7.4.9). Catalysed by dTMP kinase: tmk.
- dUMP => Deoxyuridine. dUMP + H2O <=> Deoxyuridine + Orthophosphate (R02102, EC 3.1.3.5, 3.1.3.89). Catalysed by 5'/3'-nucleotidase: surE; 5'-deoxynucleotidase: yfbR; 5'-nucleotidase / UDP-sugar diphosphatase: ushA.
- dCMP => Deoxycytidine. dCMP + H2O <=> Deoxycytidine + Orthophosphate (R01664, EC 3.1.3.5, 3.1.3.89). Catalysed by 5'/3'-nucleotidase: surE; 5'-deoxynucleotidase: yfbR; 5'-nucleotidase / UDP-sugar diphosphatase: ushA.
- dCMP <=> dCDP. ATP + dCMP <=> ADP + dCDP (R01665, EC 2.7.4.25). Catalysed by CMP/dCMP kinase: cmk.
- Deoxycytidine => Deoxyuridine. Deoxycytidine + H2O <=> Deoxyuridine + Ammonia (R02485, EC 3.5.4.5). Catalysed by cytidine deaminase: cdd.
- dCTP => dUTP. dCTP + H2O <=> dUTP + Ammonia (R02325, EC 3.5.4.13). Catalysed by dCTP deaminase: dcd (AB0856_002757).
- dTMP => Thymidine. dTMP + H2O <=> Thymidine + Orthophosphate (R01569, EC 3.1.3.5, 3.1.3.89). Catalysed by 5'/3'-nucleotidase: surE; 5'-deoxynucleotidase: yfbR; 5'-nucleotidase / UDP-sugar diphosphatase: ushA.
- dTMP => Thymine. dTMP + H2O <=> Thymine + 2-Deoxy-D-ribose 1-phosphate (R12956, EC 3.2.2.10). Catalysed by pyrimidine/purine-5'-nucleotide nucleosidase: ppnN.
- Thymidine <=> Thymine. Thymidine + Orthophosphate <=> Thymine + 2-Deoxy-D-ribose 1-phosphate (R01570, EC 2.4.2.4). Catalysed by thymidine phosphorylase: deoA (AB0856_000619).
- dTTP => dTMP. dTTP + H2O <=> dTMP + Diphosphate (R11323, EC 3.6.1.9). Catalysed by nucleoside triphosphate diphosphatase: mazG (AB0856_003226).
- Adenosine <=> Adenine. Adenosine + Orthophosphate <=> Adenine + alpha-D-Ribose 1-phosphate (R01561, EC 2.4.2.1). Catalysed by purine-nucleoside phosphorylase: deoD.
- Xanthine => Xanthosine 5'-phosphate. Xanthosine 5'-phosphate + Diphosphate <=> Xanthine + 5-Phospho-alpha-D-ribose 1-diphosphate (R02142, EC 2.4.2.22, 2.4.2.8). Catalysed by hypoxanthine phosphoribosyltransferase: hpt; xanthine phosphoribosyltransferase: gpt.
- Xanthosine 5'-phosphate => Xanthosine. Xanthosine 5'-phosphate + H2O <=> Xanthosine + Orthophosphate (R02719, EC 3.1.3.5). Catalysed by 5'/3'-nucleotidase: surE; 5'-nucleotidase / UDP-sugar diphosphatase: ushA.
- Xanthosine <=> Xanthine. Xanthosine + Orthophosphate <=> Xanthine + alpha-D-Ribose 1-phosphate (R02297, EC 2.4.2.1). Catalysed by purine-nucleoside phosphorylase: deoD.
- ATP => AMP. ATP + H2O <=> AMP + Diphosphate (R00087, EC 3.6.1.9). Catalysed by nucleoside triphosphate diphosphatase: mazG.
- GTP => GMP. GTP + H2O <=> GMP + Diphosphate (R00426, EC 3.6.1.9). Catalysed by nucleoside triphosphate diphosphatase: mazG.
- UTP => UMP. UTP + H2O <=> UMP + Diphosphate (R00662, EC 3.6.1.9). Catalysed by nucleoside triphosphate diphosphatase: mazG.
- CTP => CMP. CTP + H2O <=> CMP + Diphosphate (R00515, EC 3.6.1.9). Catalysed by nucleoside triphosphate diphosphatase: mazG.
- dIDP <=> dITP. ATP + dIDP <=> ADP + dITP (R03530, EC 2.7.4.6). Catalysed by nucleoside-diphosphate kinase: ndk.
- 2'-Deoxyinosine 5'-phosphate => Deoxyinosine. 2'-Deoxyinosine 5'-phosphate + H2O <=> Deoxyinosine + Orthophosphate (R12958, EC 3.1.3.5, 3.1.3.89). Catalysed by 5'/3'-nucleotidase: surE; 5'-deoxynucleotidase: yfbR; 5'-nucleotidase / UDP-sugar diphosphatase: ushA.
- Deoxyinosine <=> Hypoxanthine. Deoxyinosine + Orthophosphate <=> Hypoxanthine + 2-Deoxy-D-ribose 1-phosphate (R02748, EC 2.4.2.1). Catalysed by purine-nucleoside phosphorylase: deoD.
- IDP <=> ITP. ATP + IDP <=> ADP + ITP (R00722, EC 2.7.4.6). Catalysed by nucleoside-diphosphate kinase: ndk.
- dAMP => Deoxyadenosine. dAMP + H2O <=> Deoxyadenosine + Orthophosphate (R02088, EC 3.1.3.5, 3.1.3.89). Catalysed by 5'/3'-nucleotidase: surE; 5'-deoxynucleotidase: yfbR; 5'-nucleotidase / UDP-sugar diphosphatase: ushA.
- Deoxyadenosine => Deoxyinosine. Deoxyadenosine + H2O <=> Deoxyinosine + Ammonia (R02556, EC 3.5.4.4). Catalysed by adenosine deaminase: add.
- Deoxyadenosine <=> Adenine. Deoxyadenosine + Orthophosphate <=> Adenine + 2-Deoxy-D-ribose 1-phosphate (R02557, EC 2.4.2.1). Catalysed by purine-nucleoside phosphorylase: deoD.

Modules complete in this genome:
- Adenine ribonucleotide biosynthesis, IMP => ADP,ATP (M00049)
- Pyrimidine ribonucleotide biosynthesis, UMP => UDP/UTP,CDP/CTP (M00052)
- Pyrimidine deoxyribonucleotide biosynthesis, UDP => dTTP (M00938)
